One subsystem of Model Exported from COBRA Toolbox (emilpaulitz/PCM), a genome-scale metabolic model of an organism or community that the file does not name: 30 reactions and 18 genes.

1. Pyr kinase, EC 2.7.1.40
   Adenosine 5-diphosphate + Phosphoenolpyruvate + H+, proton + 0.00453322 prot_G00299 + 0.00474052 prot_G00788 => Adenosine 5-triphosphate + Pyruvate  (chloroplast)
   Genes: ATJea_1G38950 and ATJea_3G32150

2. ATP:pyruvate,water phosphotransferase, EC 2.7.9.2
   H2O, water + Adenosine 5-triphosphate + Pyruvate + 0.448082 prot_standard => Adenosine 5-monophosphate + Orthophosphate + Phosphoenolpyruvate + 2 H+, proton  (chloroplast)
   Note: Evidence and GPR from Uniprot or BRENDA

3. Pyr kinase, EC 2.7.1.40
   Adenosine 5-diphosphate + Phosphoenolpyruvate + H+, proton + 0.00474052 prot_G00788 + 0.00459929 prot_G01337 => Adenosine 5-triphosphate + Pyruvate  (chloroplast)
   Genes: ATJea_3G32150 and ATJea_5G51780

4. ATP:D-fructose-6-phosphate 1-phosphotransferase, EC 2.7.1.11
   Adenosine 5-triphosphate + H+, proton + D-Fructose 6-phosphate + 0.446301 prot_G00490 => Adenosine 5-diphosphate + Fructose 1,6-bisphosphate  (chloroplast)
   Genes: ATJea_2G22150

5. ATP:3-phospho-D-glycerate 1-phosphotransferase (reversible), EC 2.7.2.3
   Adenosine 5-diphosphate + 3-Phospho-D-glyceroyl phosphate + 0.00435667 prot_G00167 => Adenosine 5-triphosphate + 3-Phosphoglycerate  (chloroplast)
   Genes: ATJea_1G50830

6. ATP:D-fructose-6-phosphate 1-phosphotransferase, EC 2.7.1.11
   Adenosine 5-triphosphate + H+, proton + D-Fructose 6-phosphate + 0.226435 prot_G01333 => Adenosine 5-diphosphate + Fructose 1,6-bisphosphate  (chloroplast)
   Genes: ATJea_5G60350

7. ATP:3-phospho-D-glycerate 1-phosphotransferase (reversible), EC 2.7.2.3
   Adenosine 5-diphosphate + 3-Phospho-D-glyceroyl phosphate + 0.00436922 prot_G00724 => Adenosine 5-triphosphate + 3-Phosphoglycerate  (chloroplast)
   Genes: ATJea_3G21640

8. ATP:3-phospho-D-glycerate 1-phosphotransferase, EC 2.7.2.3
   Adenosine 5-triphosphate + 3-Phosphoglycerate + 0.135432 prot_G00167 => Adenosine 5-diphosphate + 3-Phospho-D-glyceroyl phosphate  (chloroplast)
   Genes: ATJea_1G50830

9. D-glyceraldehyde-3-phosphate:NAD+ oxidoreductase (phosphorylating) (reversible), EC 1.2.1.12, 1.2.1.59
   NADH + H+, proton + 3-Phospho-D-glyceroyl phosphate + 0.140667 prot_G00067 => Orthophosphate + Glyceraldehyde 3-phosphate + NAD+  (chloroplast)
   Genes: ATJea_1G25070

10. D-glyceraldehyde-3-phosphate aldose-ketose-isomerase, EC 5.3.1.1
   Glyceraldehyde 3-phosphate + 0.00227585 prot_G00592 => glycerone phosphate  (chloroplast)
   Genes: ATJea_2G21000

11. D-glyceraldehyde-3-phosphate aldose-ketose-isomerase (reversible), EC 5.3.1.1
   glycerone phosphate + 0.00710571 prot_G00592 => Glyceraldehyde 3-phosphate  (chloroplast)
   Genes: ATJea_2G21000

12. D-glyceraldehyde-3-phosphate:NAD+ oxidoreductase (phosphorylating), EC 1.2.1.12, 1.2.1.59
   Orthophosphate + Glyceraldehyde 3-phosphate + NAD+ + 0.0862292 prot_G00067 => NADH + H+, proton + 3-Phospho-D-glyceroyl phosphate  (chloroplast)
   Genes: ATJea_1G25070

13. D-glyceraldehyde-3-phosphate:NAD+ oxidoreductase (phosphorylating) (reversible), EC 1.2.1.12, 1.2.1.59
   NADH + H+, proton + 3-Phospho-D-glyceroyl phosphate + 0.140475 prot_G00199 => Orthophosphate + Glyceraldehyde 3-phosphate + NAD+  (chloroplast)
   Genes: ATJea_1G71640

14. D-glyceraldehyde-3-phosphate:NAD+ oxidoreductase (phosphorylating), EC 1.2.1.12, 1.2.1.59
   Orthophosphate + Glyceraldehyde 3-phosphate + NAD+ + 0.0861111 prot_G00199 => NADH + H+, proton + 3-Phospho-D-glyceroyl phosphate  (chloroplast)
   Genes: ATJea_1G71640

15. D-fructose-1,6-bisphosphate D-glyceraldehyde-3-phosphate-lyase (glycerone-phosphate-forming) (reversible), EC 4.1.2.13
   4 H+, proton + glycerone phosphate + Glyceraldehyde 3-phosphate + 1.22417 prot_G00566 => Fructose 1,6-bisphosphate  (chloroplast)
   Genes: ATJea_2G10100

16. D-Fructose-1,6-bisphosphate 1-phosphohydrolase, EC 3.1.3.11
   H2O, water + Fructose 1,6-bisphosphate + 4.18022 prot_G00680 => Orthophosphate + 2 H+, proton + D-Fructose 6-phosphate  (chloroplast)
   Genes: ATJea_3G49520

17. D-fructose-1,6-bisphosphate D-glyceraldehyde-3-phosphate-lyase (glycerone-phosphate-forming) (reversible), EC 4.1.2.13
   4 H+, proton + glycerone phosphate + Glyceraldehyde 3-phosphate + 1.24014 prot_G00576 => Fructose 1,6-bisphosphate  (chloroplast)
   Genes: ATJea_2G21170

18. D-fructose-1,6-bisphosphate D-glyceraldehyde-3-phosphate-lyase (glycerone-phosphate-forming), EC 4.1.2.13
   Fructose 1,6-bisphosphate + 0.151835 prot_G00566 => 4 H+, proton + glycerone phosphate + Glyceraldehyde 3-phosphate  (chloroplast)
   Genes: ATJea_2G10100

19. D-fructose-1,6-bisphosphate D-glyceraldehyde-3-phosphate-lyase (glycerone-phosphate-forming) (reversible), EC 4.1.2.13
   4 H+, proton + glycerone phosphate + Glyceraldehyde 3-phosphate + 1.24274 prot_G01189 => Fructose 1,6-bisphosphate  (chloroplast)
   Genes: ATJea_4G45850

20. D-fructose-1,6-bisphosphate D-glyceraldehyde-3-phosphate-lyase (glycerone-phosphate-forming), EC 4.1.2.13
   Fructose 1,6-bisphosphate + 0.153816 prot_G00576 => 4 H+, proton + glycerone phosphate + Glyceraldehyde 3-phosphate  (chloroplast)
   Genes: ATJea_2G21170

21. D-fructose-1,6-bisphosphate D-glyceraldehyde-3-phosphate-lyase (glycerone-phosphate-forming), EC 4.1.2.13
   Fructose 1,6-bisphosphate + 0.154139 prot_G01189 => 4 H+, proton + glycerone phosphate + Glyceraldehyde 3-phosphate  (chloroplast)
   Genes: ATJea_4G45850

22. alpha-D-Glucose 6-phosphate ketol-isomerase (reversible), EC 5.3.1.9
   D-Fructose 6-phosphate + 0.0239154 prot_G01153 => alpha-D-Glucose 6-phosphate  (chloroplast)
   Genes: ATJea_4G31440

23. alpha-D-Glucose 6-phosphate ketol-isomerase, EC 5.3.1.9
   alpha-D-Glucose 6-phosphate + 0.00466817 prot_G01153 => D-Fructose 6-phosphate  (chloroplast)
   Genes: ATJea_4G31440

24. ATP:3-phospho-D-glycerate 1-phosphotransferase, EC 2.7.2.3
   Adenosine 5-triphosphate + 3-Phosphoglycerate + 0.135823 prot_G00724 => Adenosine 5-diphosphate + 3-Phospho-D-glyceroyl phosphate  (chloroplast)
   Genes: ATJea_3G21640

25. D-phosphoglycerate 2,3-phosphomutase (reversible), EC 5.4.2.11, 5.4.2.12
   3-Phosphoglycerate + 0.0164119 prot_G00327 => 2-Phosphoglycerate  (chloroplast)
   Genes: ATJea_1G30580

26. 2-phospho-D-glycerate hydro-lyase (phosphoenolpyruvate-forming), EC 4.2.1.11
   2-Phosphoglycerate + 0.0517645 prot_G00208 => H2O, water + Phosphoenolpyruvate  (chloroplast)
   Genes: ATJea_1G66370

27. 2-phospho-D-glycerate hydro-lyase (phosphoenolpyruvate-forming) (reversible), EC 4.2.1.11
   H2O, water + Phosphoenolpyruvate + 0.349452 prot_G00208 => 2-Phosphoglycerate  (chloroplast)
   Genes: ATJea_1G66370

28. D-phosphoglycerate 2,3-phosphomutase, EC 5.4.2.11, 5.4.2.12
   2-Phosphoglycerate + 0.00271823 prot_G00327 => 3-Phosphoglycerate  (chloroplast)
   Genes: ATJea_1G30580

29. D-phosphoglycerate 2,3-phosphomutase (reversible), EC 5.4.2.11, 5.4.2.12
   3-Phosphoglycerate + 0.0163726 prot_G00315 => 2-Phosphoglycerate  (chloroplast)
   Genes: ATJea_1G70230

30. D-phosphoglycerate 2,3-phosphomutase, EC 5.4.2.11, 5.4.2.12
   2-Phosphoglycerate + 0.00271172 prot_G00315 => 3-Phosphoglycerate  (chloroplast)
   Genes: ATJea_1G70230

Genes: ATJea_1G38950, ATJea_3G32150, ATJea_5G51780, ATJea_1G66370, ATJea_2G22150, ATJea_5G60350, ATJea_3G49520, ATJea_2G21000, ATJea_1G25070, ATJea_1G71640, ATJea_2G10100, ATJea_2G21170, ATJea_4G45850, ATJea_1G50830, ATJea_3G21640, ATJea_1G30580, ATJea_1G70230, ATJea_4G31440

Subsystem: MetaCyc:glycolysis I (from glucose 6-phosphate)